One subsystem of 2828363.26 (emmamglass/ProbioticsAndWomensHealth), a genome-scale metabolic model of Corynebacterium kroppenstedtii: 3 reactions and 5 genes.
The model file names no subsystems; reactions are grouped by the subsystem or pathway that their identifiers have in BiGG, VMH, KEGG or MetaCyc, so a group may be only a fragment of its pathway.
Gene identifiers with a prefix, such as mvq:MYVA_4007, appear to be sequence matches in KEGG and can belong to other species.

- Myristoyl-CoA + O2 -> H2O2 + (2E)-Tetradecenoyl-CoA in the cytosol. Acyl-Coa Oxidase (EC 1.3.3.6), encoded by mvq:MYVA_4007 or ckp:ckrop_1641 or rrs:RoseRS_2972.
- Palmitoyl-CoA + O2 -> H2O2 + (2E)-Hexadecenoyl-CoA in the cytosol. Acyl-Coa Oxidase (EC 1.3.3.6), encoded by mvq:MYVA_4007 or ckp:ckrop_1641 or rrs:RoseRS_2972.
- Hexanoyl-CoA + O2 -> H2O2 + (2E)-Hexenoyl-CoA in the cytosol. Acyl-Coa Oxidase (EC 1.3.3.6), encoded by mvq:MYVA_4007 or amt:Amet_3091 or ctc:CTC_01387 or ckp:ckrop_1641 or rrs:RoseRS_2972.

Subsystem: fatty acid beta-oxidation II (peroxisome)